One subsystem of lane122s000721_shovill (franciscozorrilla/soil_auxo), a genome-scale metabolic model of an organism or community that the file does not name: 3 reactions and 1 gene.
The model file names no subsystems; reactions are grouped by the subsystem or pathway that their identifiers have in BiGG, VMH, KEGG or MetaCyc, so a group may be only a fragment of its pathway.

1. D-arabinitol transport in via proton symporter
   D-Arabitol [extracellular space] + H+ [extracellular space] => D-Arabitol [cytosol] + H+ [cytosol]

2. D-arabitol dehydrogenase, EC 1.1.1.11
   D-Arabitol + NAD+ <=> H+ + NADH + D-Xylulose  (cytosol)

3. D-ribulokinase (D-ribulose), EC 2.7.1.16, 2.7.1.47
   ATP + D-Ribulose => ADP + H+ + D-Ribulose 5-phosphate  (cytosol)
   Genes: contig00015_15

Subsystem: Pentose and glucuronate interconversions